modelKMX_Hemoglobin (edkerk/pcSecYeastSpecies): Reactions with no subsystem (part 106 of 106)
Organism: an organism or community that the file does not name
17128 reactions and 738 genes.

17102. r_KLMA_70415_peptide_translation
   573 ATP + 1146 H2O + 573 GTP + 12 Val-tRNA(Val) + 9 Ile-tRNA(Ile) + 17 Leu-tRNA(Leu) + 2 Trp-tRNA(Trp) + 9 Met-tRNA(Met) + 4 His-tRNA(His) + 5 Tyr-tRNA(Tyr) + 26 Ala-tRNA(Ala) + 11 Asn-tRNA(Asn) + 11 Gln-tRNA(Gln) + 21 Gly-tRNA(Gly) + 29 Lys-tRNA(Lys) + 7 Phe-tRNA(Phe) + 8 Pro-tRNA(Pro) + 32 Ser-tRNA(Ser) + 10 Thr-tRNA(Thr) + 12 Asp-tRNA(Asp) + 24 s_0428 + 37 s_0748 -> 1146 H+ + 573 ADP + 1146 phosphate + 573 GDP + 12 tRNA(Val), cytoplasmic + 9 tRNA(Ile), cytoplasmic + 17 tRNA(Leu), cytoplasmic + 2 tRNA(Trp), cytoplasmic + 9 tRNA(Met), cytoplasmic + 4 tRNA(His), cytoplasmic + 5 tRNA(Tyr), cytoplasmic + 26 tRNA(Ala), cytoplasmic + 11 tRNA(Asn), cytoplasmic + 11 tRNA(Gln), cytoplasmic + 21 tRNA(Gly), cytoplasmic + 29 tRNA(Lys), cytoplasmic + 7 tRNA(Phe), cytoplasmic + 8 tRNA(Pro), cytoplasmic + 32 tRNA(Ser), cytoplasmic + 10 tRNA(Thr), cytoplasmic + 12 tRNA(Asp), cytoplasmic + 24 s_1583 + 37 s_1591 + KLMA 70415 peptide  (cytoplasm)

17103. r_KLMA_70417_peptide_translation
   1355 ATP + 2710 H2O + 1355 GTP + 47 Val-tRNA(Val) + 38 Ile-tRNA(Ile) + 72 Leu-tRNA(Leu) + 7 Trp-tRNA(Trp) + 17 Met-tRNA(Met) + 9 Cys-tRNA(Cys) + 15 His-tRNA(His) + 22 Tyr-tRNA(Tyr) + 34 Ala-tRNA(Ala) + 33 Asn-tRNA(Asn) + 28 Gln-tRNA(Gln) + 25 Gly-tRNA(Gly) + 58 Lys-tRNA(Lys) + 34 Phe-tRNA(Phe) + 23 Pro-tRNA(Pro) + 53 Ser-tRNA(Ser) + 27 Thr-tRNA(Thr) + 42 Asp-tRNA(Asp) + 38 s_0428 + 55 s_0748 -> 2710 H+ + 1355 ADP + 2710 phosphate + 1355 GDP + 47 tRNA(Val), cytoplasmic + 38 tRNA(Ile), cytoplasmic + 72 tRNA(Leu), cytoplasmic + 7 tRNA(Trp), cytoplasmic + 17 tRNA(Met), cytoplasmic + 9 tRNA(Cys), cytoplasmic + 15 tRNA(His), cytoplasmic + 22 tRNA(Tyr), cytoplasmic + 34 tRNA(Ala), cytoplasmic + 33 tRNA(Asn), cytoplasmic + 28 tRNA(Gln), cytoplasmic + 25 tRNA(Gly), cytoplasmic + 58 tRNA(Lys), cytoplasmic + 34 tRNA(Phe), cytoplasmic + 23 tRNA(Pro), cytoplasmic + 53 tRNA(Ser), cytoplasmic + 27 tRNA(Thr), cytoplasmic + 42 tRNA(Asp), cytoplasmic + 38 s_1583 + 55 s_1591 + KLMA 70417 peptide  (cytoplasm)

17104. r_KLMA_70419_peptide_translation
   991 ATP + 1982 H2O + 991 GTP + 28 Val-tRNA(Val) + 18 Ile-tRNA(Ile) + 34 Leu-tRNA(Leu) + 2 Trp-tRNA(Trp) + 12 Met-tRNA(Met) + 8 His-tRNA(His) + 14 Tyr-tRNA(Tyr) + 43 Ala-tRNA(Ala) + 19 Asn-tRNA(Asn) + 19 Gln-tRNA(Gln) + 23 Gly-tRNA(Gly) + 52 Lys-tRNA(Lys) + 19 Phe-tRNA(Phe) + 22 Pro-tRNA(Pro) + 35 Ser-tRNA(Ser) + 13 Thr-tRNA(Thr) + 54 Asp-tRNA(Asp) + 21 s_0428 + 59 s_0748 -> 1982 H+ + 991 ADP + 1982 phosphate + 991 GDP + 28 tRNA(Val), cytoplasmic + 18 tRNA(Ile), cytoplasmic + 34 tRNA(Leu), cytoplasmic + 2 tRNA(Trp), cytoplasmic + 12 tRNA(Met), cytoplasmic + 8 tRNA(His), cytoplasmic + 14 tRNA(Tyr), cytoplasmic + 43 tRNA(Ala), cytoplasmic + 19 tRNA(Asn), cytoplasmic + 19 tRNA(Gln), cytoplasmic + 23 tRNA(Gly), cytoplasmic + 52 tRNA(Lys), cytoplasmic + 19 tRNA(Phe), cytoplasmic + 22 tRNA(Pro), cytoplasmic + 35 tRNA(Ser), cytoplasmic + 13 tRNA(Thr), cytoplasmic + 54 tRNA(Asp), cytoplasmic + 21 s_1583 + 59 s_1591 + KLMA 70419 peptide  (cytoplasm)

17105. r_KLMA_70422_peptide_translation
   945 ATP + 1890 H2O + 945 GTP + 33 Val-tRNA(Val) + 29 Ile-tRNA(Ile) + 34 Leu-tRNA(Leu) + 3 Trp-tRNA(Trp) + 12 Met-tRNA(Met) + 6 Cys-tRNA(Cys) + 2 His-tRNA(His) + 11 Tyr-tRNA(Tyr) + 38 Ala-tRNA(Ala) + 14 Asn-tRNA(Asn) + 13 Gln-tRNA(Gln) + 36 Gly-tRNA(Gly) + 38 Lys-tRNA(Lys) + 14 Phe-tRNA(Phe) + 29 Pro-tRNA(Pro) + 30 Ser-tRNA(Ser) + 24 Thr-tRNA(Thr) + 30 Asp-tRNA(Asp) + 32 s_0428 + 44 s_0748 -> 1890 H+ + 945 ADP + 1890 phosphate + 945 GDP + 33 tRNA(Val), cytoplasmic + 29 tRNA(Ile), cytoplasmic + 34 tRNA(Leu), cytoplasmic + 3 tRNA(Trp), cytoplasmic + 12 tRNA(Met), cytoplasmic + 6 tRNA(Cys), cytoplasmic + 2 tRNA(His), cytoplasmic + 11 tRNA(Tyr), cytoplasmic + 38 tRNA(Ala), cytoplasmic + 14 tRNA(Asn), cytoplasmic + 13 tRNA(Gln), cytoplasmic + 36 tRNA(Gly), cytoplasmic + 38 tRNA(Lys), cytoplasmic + 14 tRNA(Phe), cytoplasmic + 29 tRNA(Pro), cytoplasmic + 30 tRNA(Ser), cytoplasmic + 24 tRNA(Thr), cytoplasmic + 30 tRNA(Asp), cytoplasmic + 32 s_1583 + 44 s_1591 + KLMA 70422 peptide  (cytoplasm)

17106. r_KLMA_70440_peptide_translation
   625 ATP + 1250 H2O + 625 GTP + 30 Val-tRNA(Val) + 14 Ile-tRNA(Ile) + 26 Leu-tRNA(Leu) + 3 Trp-tRNA(Trp) + 22 Met-tRNA(Met) + Cys-tRNA(Cys) + 10 His-tRNA(His) + 7 Tyr-tRNA(Tyr) + 18 Ala-tRNA(Ala) + 16 Asn-tRNA(Asn) + 18 Gln-tRNA(Gln) + 19 Gly-tRNA(Gly) + 21 Lys-tRNA(Lys) + 8 Phe-tRNA(Phe) + 9 Pro-tRNA(Pro) + 19 Ser-tRNA(Ser) + 15 Thr-tRNA(Thr) + 17 Asp-tRNA(Asp) + 15 s_0428 + 24 s_0748 -> 1250 H+ + 625 ADP + 1250 phosphate + 625 GDP + 30 tRNA(Val), cytoplasmic + 14 tRNA(Ile), cytoplasmic + 26 tRNA(Leu), cytoplasmic + 3 tRNA(Trp), cytoplasmic + 22 tRNA(Met), cytoplasmic + tRNA(Cys), cytoplasmic + 10 tRNA(His), cytoplasmic + 7 tRNA(Tyr), cytoplasmic + 18 tRNA(Ala), cytoplasmic + 16 tRNA(Asn), cytoplasmic + 18 tRNA(Gln), cytoplasmic + 19 tRNA(Gly), cytoplasmic + 21 tRNA(Lys), cytoplasmic + 8 tRNA(Phe), cytoplasmic + 9 tRNA(Pro), cytoplasmic + 19 tRNA(Ser), cytoplasmic + 15 tRNA(Thr), cytoplasmic + 17 tRNA(Asp), cytoplasmic + 15 s_1583 + 24 s_1591 + KLMA 70440 peptide  (cytoplasm)

17107. r_KLMA_70445_peptide_translation
   417 ATP + 834 H2O + 417 GTP + 10 Val-tRNA(Val) + 11 Ile-tRNA(Ile) + 16 Leu-tRNA(Leu) + 2 Met-tRNA(Met) + 2 His-tRNA(His) + 2 Tyr-tRNA(Tyr) + 13 Ala-tRNA(Ala) + 9 Asn-tRNA(Asn) + 10 Gln-tRNA(Gln) + 9 Gly-tRNA(Gly) + 39 Lys-tRNA(Lys) + 4 Phe-tRNA(Phe) + 4 Pro-tRNA(Pro) + 15 Ser-tRNA(Ser) + 12 Thr-tRNA(Thr) + 9 Asp-tRNA(Asp) + 20 s_0428 + 21 s_0748 -> 834 H+ + 417 ADP + 834 phosphate + 417 GDP + 10 tRNA(Val), cytoplasmic + 11 tRNA(Ile), cytoplasmic + 16 tRNA(Leu), cytoplasmic + 2 tRNA(Met), cytoplasmic + 2 tRNA(His), cytoplasmic + 2 tRNA(Tyr), cytoplasmic + 13 tRNA(Ala), cytoplasmic + 9 tRNA(Asn), cytoplasmic + 10 tRNA(Gln), cytoplasmic + 9 tRNA(Gly), cytoplasmic + 39 tRNA(Lys), cytoplasmic + 4 tRNA(Phe), cytoplasmic + 4 tRNA(Pro), cytoplasmic + 15 tRNA(Ser), cytoplasmic + 12 tRNA(Thr), cytoplasmic + 9 tRNA(Asp), cytoplasmic + 20 s_1583 + 21 s_1591 + KLMA 70445 peptide  (cytoplasm)

17108. r_KLMA_70449_peptide_translation
   1197 ATP + 2394 H2O + 1197 GTP + 35 Val-tRNA(Val) + 53 Ile-tRNA(Ile) + 56 Leu-tRNA(Leu) + 6 Trp-tRNA(Trp) + 13 Met-tRNA(Met) + 5 Cys-tRNA(Cys) + 9 His-tRNA(His) + 16 Tyr-tRNA(Tyr) + 32 Ala-tRNA(Ala) + 23 Asn-tRNA(Asn) + 24 Gln-tRNA(Gln) + 27 Gly-tRNA(Gly) + 55 Lys-tRNA(Lys) + 28 Phe-tRNA(Phe) + 26 Pro-tRNA(Pro) + 49 Ser-tRNA(Ser) + 35 Thr-tRNA(Thr) + 39 Asp-tRNA(Asp) + 31 s_0428 + 36 s_0748 -> 2394 H+ + 1197 ADP + 2394 phosphate + 1197 GDP + 35 tRNA(Val), cytoplasmic + 53 tRNA(Ile), cytoplasmic + 56 tRNA(Leu), cytoplasmic + 6 tRNA(Trp), cytoplasmic + 13 tRNA(Met), cytoplasmic + 5 tRNA(Cys), cytoplasmic + 9 tRNA(His), cytoplasmic + 16 tRNA(Tyr), cytoplasmic + 32 tRNA(Ala), cytoplasmic + 23 tRNA(Asn), cytoplasmic + 24 tRNA(Gln), cytoplasmic + 27 tRNA(Gly), cytoplasmic + 55 tRNA(Lys), cytoplasmic + 28 tRNA(Phe), cytoplasmic + 26 tRNA(Pro), cytoplasmic + 49 tRNA(Ser), cytoplasmic + 35 tRNA(Thr), cytoplasmic + 39 tRNA(Asp), cytoplasmic + 31 s_1583 + 36 s_1591 + KLMA 70449 peptide  (cytoplasm)

17109. r_KLMA_80023_peptide_translation
   1113 ATP + 2226 H2O + 1113 GTP + 19 Val-tRNA(Val) + 34 Ile-tRNA(Ile) + 49 Leu-tRNA(Leu) + 12 Trp-tRNA(Trp) + 15 Met-tRNA(Met) + 3 Cys-tRNA(Cys) + 13 His-tRNA(His) + 28 Tyr-tRNA(Tyr) + 32 Ala-tRNA(Ala) + 22 Asn-tRNA(Asn) + 15 Gln-tRNA(Gln) + 48 Gly-tRNA(Gly) + 41 Lys-tRNA(Lys) + 29 Phe-tRNA(Phe) + 35 Pro-tRNA(Pro) + 25 Ser-tRNA(Ser) + 36 Thr-tRNA(Thr) + 39 Asp-tRNA(Asp) + 19 s_0428 + 42 s_0748 -> 2226 H+ + 1113 ADP + 2226 phosphate + 1113 GDP + 19 tRNA(Val), cytoplasmic + 34 tRNA(Ile), cytoplasmic + 49 tRNA(Leu), cytoplasmic + 12 tRNA(Trp), cytoplasmic + 15 tRNA(Met), cytoplasmic + 3 tRNA(Cys), cytoplasmic + 13 tRNA(His), cytoplasmic + 28 tRNA(Tyr), cytoplasmic + 32 tRNA(Ala), cytoplasmic + 22 tRNA(Asn), cytoplasmic + 15 tRNA(Gln), cytoplasmic + 48 tRNA(Gly), cytoplasmic + 41 tRNA(Lys), cytoplasmic + 29 tRNA(Phe), cytoplasmic + 35 tRNA(Pro), cytoplasmic + 25 tRNA(Ser), cytoplasmic + 36 tRNA(Thr), cytoplasmic + 39 tRNA(Asp), cytoplasmic + 19 s_1583 + 42 s_1591 + KLMA 80023 peptide  (cytoplasm)

17110. r_KLMA_80030_peptide_translation
   567 ATP + 1134 H2O + 567 GTP + 20 Val-tRNA(Val) + 4 Ile-tRNA(Ile) + 16 Leu-tRNA(Leu) + 9 Met-tRNA(Met) + 4 Cys-tRNA(Cys) + 6 His-tRNA(His) + 8 Tyr-tRNA(Tyr) + 32 Ala-tRNA(Ala) + 17 Asn-tRNA(Asn) + 16 Gln-tRNA(Gln) + 14 Gly-tRNA(Gly) + 31 Lys-tRNA(Lys) + 5 Phe-tRNA(Phe) + 11 Pro-tRNA(Pro) + 22 Ser-tRNA(Ser) + 11 Thr-tRNA(Thr) + 11 Asp-tRNA(Asp) + 21 s_0428 + 25 s_0748 -> 1134 H+ + 567 ADP + 1134 phosphate + 567 GDP + 20 tRNA(Val), cytoplasmic + 4 tRNA(Ile), cytoplasmic + 16 tRNA(Leu), cytoplasmic + 9 tRNA(Met), cytoplasmic + 4 tRNA(Cys), cytoplasmic + 6 tRNA(His), cytoplasmic + 8 tRNA(Tyr), cytoplasmic + 32 tRNA(Ala), cytoplasmic + 17 tRNA(Asn), cytoplasmic + 16 tRNA(Gln), cytoplasmic + 14 tRNA(Gly), cytoplasmic + 31 tRNA(Lys), cytoplasmic + 5 tRNA(Phe), cytoplasmic + 11 tRNA(Pro), cytoplasmic + 22 tRNA(Ser), cytoplasmic + 11 tRNA(Thr), cytoplasmic + 11 tRNA(Asp), cytoplasmic + 21 s_1583 + 25 s_1591 + KLMA 80030 peptide  (cytoplasm)

17111. r_KLMA_80081_peptide_translation
   407 ATP + 814 H2O + 407 GTP + 8 Val-tRNA(Val) + 6 Ile-tRNA(Ile) + 13 Leu-tRNA(Leu) + Trp-tRNA(Trp) + 10 Met-tRNA(Met) + 4 Cys-tRNA(Cys) + 3 His-tRNA(His) + 4 Tyr-tRNA(Tyr) + 18 Ala-tRNA(Ala) + 9 Asn-tRNA(Asn) + 7 Gln-tRNA(Gln) + 5 Gly-tRNA(Gly) + 23 Lys-tRNA(Lys) + 10 Phe-tRNA(Phe) + 5 Pro-tRNA(Pro) + 10 Ser-tRNA(Ser) + 5 Thr-tRNA(Thr) + 9 Asp-tRNA(Asp) + 26 s_0428 + 27 s_0748 -> 814 H+ + 407 ADP + 814 phosphate + 407 GDP + 8 tRNA(Val), cytoplasmic + 6 tRNA(Ile), cytoplasmic + 13 tRNA(Leu), cytoplasmic + tRNA(Trp), cytoplasmic + 10 tRNA(Met), cytoplasmic + 4 tRNA(Cys), cytoplasmic + 3 tRNA(His), cytoplasmic + 4 tRNA(Tyr), cytoplasmic + 18 tRNA(Ala), cytoplasmic + 9 tRNA(Asn), cytoplasmic + 7 tRNA(Gln), cytoplasmic + 5 tRNA(Gly), cytoplasmic + 23 tRNA(Lys), cytoplasmic + 10 tRNA(Phe), cytoplasmic + 5 tRNA(Pro), cytoplasmic + 10 tRNA(Ser), cytoplasmic + 5 tRNA(Thr), cytoplasmic + 9 tRNA(Asp), cytoplasmic + 26 s_1583 + 27 s_1591 + KLMA 80081 peptide  (cytoplasm)

17112. r_KLMA_80096_peptide_translation
   385 ATP + 770 H2O + 385 GTP + 27 Val-tRNA(Val) + 18 Ile-tRNA(Ile) + 10 Leu-tRNA(Leu) + 2 Met-tRNA(Met) + Cys-tRNA(Cys) + 4 His-tRNA(His) + 6 Tyr-tRNA(Tyr) + 6 Ala-tRNA(Ala) + 12 Asn-tRNA(Asn) + 8 Gln-tRNA(Gln) + 12 Gly-tRNA(Gly) + 21 Lys-tRNA(Lys) + 6 Phe-tRNA(Phe) + 4 Pro-tRNA(Pro) + 9 Ser-tRNA(Ser) + 13 Thr-tRNA(Thr) + 10 Asp-tRNA(Asp) + 11 s_0428 + 12 s_0748 -> 770 H+ + 385 ADP + 770 phosphate + 385 GDP + 27 tRNA(Val), cytoplasmic + 18 tRNA(Ile), cytoplasmic + 10 tRNA(Leu), cytoplasmic + 2 tRNA(Met), cytoplasmic + tRNA(Cys), cytoplasmic + 4 tRNA(His), cytoplasmic + 6 tRNA(Tyr), cytoplasmic + 6 tRNA(Ala), cytoplasmic + 12 tRNA(Asn), cytoplasmic + 8 tRNA(Gln), cytoplasmic + 12 tRNA(Gly), cytoplasmic + 21 tRNA(Lys), cytoplasmic + 6 tRNA(Phe), cytoplasmic + 4 tRNA(Pro), cytoplasmic + 9 tRNA(Ser), cytoplasmic + 13 tRNA(Thr), cytoplasmic + 10 tRNA(Asp), cytoplasmic + 11 s_1583 + 12 s_1591 + KLMA 80096 peptide  (cytoplasm)

17113. r_KLMA_80126_peptide_translation
   1411 ATP + 2822 H2O + 1411 GTP + 40 Val-tRNA(Val) + 44 Ile-tRNA(Ile) + 56 Leu-tRNA(Leu) + 2 Trp-tRNA(Trp) + 12 Met-tRNA(Met) + 5 Cys-tRNA(Cys) + 14 His-tRNA(His) + 31 Tyr-tRNA(Tyr) + 23 Ala-tRNA(Ala) + 33 Asn-tRNA(Asn) + 34 Gln-tRNA(Gln) + 36 Gly-tRNA(Gly) + 69 Lys-tRNA(Lys) + 36 Phe-tRNA(Phe) + 27 Pro-tRNA(Pro) + 51 Ser-tRNA(Ser) + 32 Thr-tRNA(Thr) + 50 Asp-tRNA(Asp) + 39 s_0428 + 71 s_0748 -> 2822 H+ + 1411 ADP + 2822 phosphate + 1411 GDP + 40 tRNA(Val), cytoplasmic + 44 tRNA(Ile), cytoplasmic + 56 tRNA(Leu), cytoplasmic + 2 tRNA(Trp), cytoplasmic + 12 tRNA(Met), cytoplasmic + 5 tRNA(Cys), cytoplasmic + 14 tRNA(His), cytoplasmic + 31 tRNA(Tyr), cytoplasmic + 23 tRNA(Ala), cytoplasmic + 33 tRNA(Asn), cytoplasmic + 34 tRNA(Gln), cytoplasmic + 36 tRNA(Gly), cytoplasmic + 69 tRNA(Lys), cytoplasmic + 36 tRNA(Phe), cytoplasmic + 27 tRNA(Pro), cytoplasmic + 51 tRNA(Ser), cytoplasmic + 32 tRNA(Thr), cytoplasmic + 50 tRNA(Asp), cytoplasmic + 39 s_1583 + 71 s_1591 + KLMA 80126 peptide  (cytoplasm)

17114. r_KLMA_80170_peptide_translation
   1257 ATP + 2514 H2O + 1257 GTP + 35 Val-tRNA(Val) + 29 Ile-tRNA(Ile) + 51 Leu-tRNA(Leu) + Trp-tRNA(Trp) + 11 Met-tRNA(Met) + 7 Cys-tRNA(Cys) + 8 His-tRNA(His) + 14 Tyr-tRNA(Tyr) + 57 Ala-tRNA(Ala) + 23 Asn-tRNA(Asn) + 28 Gln-tRNA(Gln) + 31 Gly-tRNA(Gly) + 64 Lys-tRNA(Lys) + 26 Phe-tRNA(Phe) + 28 Pro-tRNA(Pro) + 34 Ser-tRNA(Ser) + 29 Thr-tRNA(Thr) + 51 Asp-tRNA(Asp) + 31 s_0428 + 70 s_0748 -> 2514 H+ + 1257 ADP + 2514 phosphate + 1257 GDP + 35 tRNA(Val), cytoplasmic + 29 tRNA(Ile), cytoplasmic + 51 tRNA(Leu), cytoplasmic + tRNA(Trp), cytoplasmic + 11 tRNA(Met), cytoplasmic + 7 tRNA(Cys), cytoplasmic + 8 tRNA(His), cytoplasmic + 14 tRNA(Tyr), cytoplasmic + 57 tRNA(Ala), cytoplasmic + 23 tRNA(Asn), cytoplasmic + 28 tRNA(Gln), cytoplasmic + 31 tRNA(Gly), cytoplasmic + 64 tRNA(Lys), cytoplasmic + 26 tRNA(Phe), cytoplasmic + 28 tRNA(Pro), cytoplasmic + 34 tRNA(Ser), cytoplasmic + 29 tRNA(Thr), cytoplasmic + 51 tRNA(Asp), cytoplasmic + 31 s_1583 + 70 s_1591 + KLMA 80170 peptide  (cytoplasm)

17115. r_KLMA_80194_peptide_translation
   581 ATP + 1162 H2O + 581 GTP + 11 Val-tRNA(Val) + 10 Ile-tRNA(Ile) + 18 Leu-tRNA(Leu) + 5 Trp-tRNA(Trp) + 8 Met-tRNA(Met) + Cys-tRNA(Cys) + 4 His-tRNA(His) + 2 Tyr-tRNA(Tyr) + 17 Ala-tRNA(Ala) + 11 Asn-tRNA(Asn) + 7 Gln-tRNA(Gln) + 18 Gly-tRNA(Gly) + 68 Lys-tRNA(Lys) + 6 Phe-tRNA(Phe) + 4 Pro-tRNA(Pro) + 23 Ser-tRNA(Ser) + 15 Thr-tRNA(Thr) + 28 Asp-tRNA(Asp) + 13 s_0428 + 21 s_0748 -> 1162 H+ + 581 ADP + 1162 phosphate + 581 GDP + 11 tRNA(Val), cytoplasmic + 10 tRNA(Ile), cytoplasmic + 18 tRNA(Leu), cytoplasmic + 5 tRNA(Trp), cytoplasmic + 8 tRNA(Met), cytoplasmic + tRNA(Cys), cytoplasmic + 4 tRNA(His), cytoplasmic + 2 tRNA(Tyr), cytoplasmic + 17 tRNA(Ala), cytoplasmic + 11 tRNA(Asn), cytoplasmic + 7 tRNA(Gln), cytoplasmic + 18 tRNA(Gly), cytoplasmic + 68 tRNA(Lys), cytoplasmic + 6 tRNA(Phe), cytoplasmic + 4 tRNA(Pro), cytoplasmic + 23 tRNA(Ser), cytoplasmic + 15 tRNA(Thr), cytoplasmic + 28 tRNA(Asp), cytoplasmic + 13 s_1583 + 21 s_1591 + KLMA 80194 peptide  (cytoplasm)

17116. r_KLMA_80222_peptide_translation
   379 ATP + 758 H2O + 379 GTP + 14 Val-tRNA(Val) + 15 Ile-tRNA(Ile) + 21 Leu-tRNA(Leu) + 2 Met-tRNA(Met) + 5 His-tRNA(His) + 3 Tyr-tRNA(Tyr) + 14 Ala-tRNA(Ala) + 6 Asn-tRNA(Asn) + 13 Gln-tRNA(Gln) + 6 Gly-tRNA(Gly) + 20 Lys-tRNA(Lys) + 8 Phe-tRNA(Phe) + 9 Pro-tRNA(Pro) + 11 Ser-tRNA(Ser) + 8 Thr-tRNA(Thr) + 8 Asp-tRNA(Asp) + 13 s_0428 + 13 s_0748 -> 758 H+ + 379 ADP + 758 phosphate + 379 GDP + 14 tRNA(Val), cytoplasmic + 15 tRNA(Ile), cytoplasmic + 21 tRNA(Leu), cytoplasmic + 2 tRNA(Met), cytoplasmic + 5 tRNA(His), cytoplasmic + 3 tRNA(Tyr), cytoplasmic + 14 tRNA(Ala), cytoplasmic + 6 tRNA(Asn), cytoplasmic + 13 tRNA(Gln), cytoplasmic + 6 tRNA(Gly), cytoplasmic + 20 tRNA(Lys), cytoplasmic + 8 tRNA(Phe), cytoplasmic + 9 tRNA(Pro), cytoplasmic + 11 tRNA(Ser), cytoplasmic + 8 tRNA(Thr), cytoplasmic + 8 tRNA(Asp), cytoplasmic + 13 s_1583 + 13 s_1591 + KLMA 80222 peptide  (cytoplasm)

17117. r_KLMA_80272_peptide_translation
   1317 ATP + 2634 H2O + 1317 GTP + 37 Val-tRNA(Val) + 43 Ile-tRNA(Ile) + 74 Leu-tRNA(Leu) + 4 Trp-tRNA(Trp) + 8 Met-tRNA(Met) + 3 Cys-tRNA(Cys) + 16 His-tRNA(His) + 19 Tyr-tRNA(Tyr) + 48 Ala-tRNA(Ala) + 26 Asn-tRNA(Asn) + 26 Gln-tRNA(Gln) + 29 Gly-tRNA(Gly) + 67 Lys-tRNA(Lys) + 22 Phe-tRNA(Phe) + 16 Pro-tRNA(Pro) + 54 Ser-tRNA(Ser) + 25 Thr-tRNA(Thr) + 40 Asp-tRNA(Asp) + 31 s_0428 + 70 s_0748 -> 2634 H+ + 1317 ADP + 2634 phosphate + 1317 GDP + 37 tRNA(Val), cytoplasmic + 43 tRNA(Ile), cytoplasmic + 74 tRNA(Leu), cytoplasmic + 4 tRNA(Trp), cytoplasmic + 8 tRNA(Met), cytoplasmic + 3 tRNA(Cys), cytoplasmic + 16 tRNA(His), cytoplasmic + 19 tRNA(Tyr), cytoplasmic + 48 tRNA(Ala), cytoplasmic + 26 tRNA(Asn), cytoplasmic + 26 tRNA(Gln), cytoplasmic + 29 tRNA(Gly), cytoplasmic + 67 tRNA(Lys), cytoplasmic + 22 tRNA(Phe), cytoplasmic + 16 tRNA(Pro), cytoplasmic + 54 tRNA(Ser), cytoplasmic + 25 tRNA(Thr), cytoplasmic + 40 tRNA(Asp), cytoplasmic + 31 s_1583 + 70 s_1591 + KLMA 80272 peptide  (cytoplasm)

17118. r_KLMA_80354_peptide_translation
   413 ATP + 826 H2O + 413 GTP + 15 Val-tRNA(Val) + 13 Ile-tRNA(Ile) + 21 Leu-tRNA(Leu) + Trp-tRNA(Trp) + 4 Met-tRNA(Met) + 4 Cys-tRNA(Cys) + 2 His-tRNA(His) + 8 Tyr-tRNA(Tyr) + 14 Ala-tRNA(Ala) + 7 Asn-tRNA(Asn) + 5 Gln-tRNA(Gln) + 19 Gly-tRNA(Gly) + 14 Lys-tRNA(Lys) + 12 Phe-tRNA(Phe) + 7 Pro-tRNA(Pro) + 16 Ser-tRNA(Ser) + 11 Thr-tRNA(Thr) + 14 Asp-tRNA(Asp) + 7 s_0428 + 12 s_0748 -> 826 H+ + 413 ADP + 826 phosphate + 413 GDP + 15 tRNA(Val), cytoplasmic + 13 tRNA(Ile), cytoplasmic + 21 tRNA(Leu), cytoplasmic + tRNA(Trp), cytoplasmic + 4 tRNA(Met), cytoplasmic + 4 tRNA(Cys), cytoplasmic + 2 tRNA(His), cytoplasmic + 8 tRNA(Tyr), cytoplasmic + 14 tRNA(Ala), cytoplasmic + 7 tRNA(Asn), cytoplasmic + 5 tRNA(Gln), cytoplasmic + 19 tRNA(Gly), cytoplasmic + 14 tRNA(Lys), cytoplasmic + 12 tRNA(Phe), cytoplasmic + 7 tRNA(Pro), cytoplasmic + 16 tRNA(Ser), cytoplasmic + 11 tRNA(Thr), cytoplasmic + 14 tRNA(Asp), cytoplasmic + 7 s_1583 + 12 s_1591 + KLMA 80354 peptide  (cytoplasm)

17119. r_KLMA_80365_peptide_translation
   427 ATP + 854 H2O + 427 GTP + 8 Val-tRNA(Val) + 10 Ile-tRNA(Ile) + 10 Leu-tRNA(Leu) + 3 Trp-tRNA(Trp) + 3 Met-tRNA(Met) + Cys-tRNA(Cys) + 5 His-tRNA(His) + 6 Tyr-tRNA(Tyr) + 27 Ala-tRNA(Ala) + 11 Asn-tRNA(Asn) + 7 Gln-tRNA(Gln) + 17 Gly-tRNA(Gly) + 23 Lys-tRNA(Lys) + 7 Phe-tRNA(Phe) + 3 Pro-tRNA(Pro) + 13 Ser-tRNA(Ser) + 18 Thr-tRNA(Thr) + 3 Asp-tRNA(Asp) + 23 s_0428 + 15 s_0748 -> 854 H+ + 427 ADP + 854 phosphate + 427 GDP + 8 tRNA(Val), cytoplasmic + 10 tRNA(Ile), cytoplasmic + 10 tRNA(Leu), cytoplasmic + 3 tRNA(Trp), cytoplasmic + 3 tRNA(Met), cytoplasmic + tRNA(Cys), cytoplasmic + 5 tRNA(His), cytoplasmic + 6 tRNA(Tyr), cytoplasmic + 27 tRNA(Ala), cytoplasmic + 11 tRNA(Asn), cytoplasmic + 7 tRNA(Gln), cytoplasmic + 17 tRNA(Gly), cytoplasmic + 23 tRNA(Lys), cytoplasmic + 7 tRNA(Phe), cytoplasmic + 3 tRNA(Pro), cytoplasmic + 13 tRNA(Ser), cytoplasmic + 18 tRNA(Thr), cytoplasmic + 3 tRNA(Asp), cytoplasmic + 23 s_1583 + 15 s_1591 + KLMA 80365 peptide  (cytoplasm)

17120. r_KLMA_80399_peptide_translation
   1279 ATP + 2558 H2O + 1279 GTP + 27 Val-tRNA(Val) + 29 Ile-tRNA(Ile) + 33 Leu-tRNA(Leu) + 2 Trp-tRNA(Trp) + 11 Met-tRNA(Met) + 3 Cys-tRNA(Cys) + 8 His-tRNA(His) + 17 Tyr-tRNA(Tyr) + 30 Ala-tRNA(Ala) + 23 Asn-tRNA(Asn) + 17 Gln-tRNA(Gln) + 17 Gly-tRNA(Gly) + 99 Lys-tRNA(Lys) + 25 Phe-tRNA(Phe) + 23 Pro-tRNA(Pro) + 61 Ser-tRNA(Ser) + 30 Thr-tRNA(Thr) + 74 Asp-tRNA(Asp) + 29 s_0428 + 81 s_0748 -> 2558 H+ + 1279 ADP + 2558 phosphate + 1279 GDP + 27 tRNA(Val), cytoplasmic + 29 tRNA(Ile), cytoplasmic + 33 tRNA(Leu), cytoplasmic + 2 tRNA(Trp), cytoplasmic + 11 tRNA(Met), cytoplasmic + 3 tRNA(Cys), cytoplasmic + 8 tRNA(His), cytoplasmic + 17 tRNA(Tyr), cytoplasmic + 30 tRNA(Ala), cytoplasmic + 23 tRNA(Asn), cytoplasmic + 17 tRNA(Gln), cytoplasmic + 17 tRNA(Gly), cytoplasmic + 99 tRNA(Lys), cytoplasmic + 25 tRNA(Phe), cytoplasmic + 23 tRNA(Pro), cytoplasmic + 61 tRNA(Ser), cytoplasmic + 30 tRNA(Thr), cytoplasmic + 74 tRNA(Asp), cytoplasmic + 29 s_1583 + 81 s_1591 + KLMA 80399 peptide  (cytoplasm)

17121. r_KLMA_80401_peptide_translation
   867 ATP + 1734 H2O + 867 GTP + 29 Val-tRNA(Val) + 23 Ile-tRNA(Ile) + 47 Leu-tRNA(Leu) + Trp-tRNA(Trp) + 14 Met-tRNA(Met) + Cys-tRNA(Cys) + 3 His-tRNA(His) + 6 Tyr-tRNA(Tyr) + 38 Ala-tRNA(Ala) + 21 Asn-tRNA(Asn) + 23 Gln-tRNA(Gln) + 24 Gly-tRNA(Gly) + 34 Lys-tRNA(Lys) + 15 Phe-tRNA(Phe) + 15 Pro-tRNA(Pro) + 26 Ser-tRNA(Ser) + 21 Thr-tRNA(Thr) + 37 Asp-tRNA(Asp) + 21 s_0428 + 34 s_0748 -> 1734 H+ + 867 ADP + 1734 phosphate + 867 GDP + 29 tRNA(Val), cytoplasmic + 23 tRNA(Ile), cytoplasmic + 47 tRNA(Leu), cytoplasmic + tRNA(Trp), cytoplasmic + 14 tRNA(Met), cytoplasmic + tRNA(Cys), cytoplasmic + 3 tRNA(His), cytoplasmic + 6 tRNA(Tyr), cytoplasmic + 38 tRNA(Ala), cytoplasmic + 21 tRNA(Asn), cytoplasmic + 23 tRNA(Gln), cytoplasmic + 24 tRNA(Gly), cytoplasmic + 34 tRNA(Lys), cytoplasmic + 15 tRNA(Phe), cytoplasmic + 15 tRNA(Pro), cytoplasmic + 26 tRNA(Ser), cytoplasmic + 21 tRNA(Thr), cytoplasmic + 37 tRNA(Asp), cytoplasmic + 21 s_1583 + 34 s_1591 + KLMA 80401 peptide  (cytoplasm)

17122. r_KLMA_80402_peptide_translation
   171 ATP + 342 H2O + 171 GTP + 3 Val-tRNA(Val) + 2 Ile-tRNA(Ile) + 6 Leu-tRNA(Leu) + 3 Trp-tRNA(Trp) + 3 Met-tRNA(Met) + His-tRNA(His) + 2 Tyr-tRNA(Tyr) + 3 Ala-tRNA(Ala) + 4 Asn-tRNA(Asn) + 3 Gln-tRNA(Gln) + Gly-tRNA(Gly) + 7 Lys-tRNA(Lys) + 3 Phe-tRNA(Phe) + 4 Pro-tRNA(Pro) + 9 Ser-tRNA(Ser) + 5 Thr-tRNA(Thr) + 12 Asp-tRNA(Asp) + 2 s_0428 + 12 s_0748 -> 342 H+ + 171 ADP + 342 phosphate + 171 GDP + 3 tRNA(Val), cytoplasmic + 2 tRNA(Ile), cytoplasmic + 6 tRNA(Leu), cytoplasmic + 3 tRNA(Trp), cytoplasmic + 3 tRNA(Met), cytoplasmic + tRNA(His), cytoplasmic + 2 tRNA(Tyr), cytoplasmic + 3 tRNA(Ala), cytoplasmic + 4 tRNA(Asn), cytoplasmic + 3 tRNA(Gln), cytoplasmic + tRNA(Gly), cytoplasmic + 7 tRNA(Lys), cytoplasmic + 3 tRNA(Phe), cytoplasmic + 4 tRNA(Pro), cytoplasmic + 9 tRNA(Ser), cytoplasmic + 5 tRNA(Thr), cytoplasmic + 12 tRNA(Asp), cytoplasmic + 2 s_1583 + 12 s_1591 + KLMA 80402 peptide  (cytoplasm)

17123. r_KLMA_80413_peptide_translation
   513 ATP + 1026 H2O + 513 GTP + 18 Val-tRNA(Val) + 13 Ile-tRNA(Ile) + 23 Leu-tRNA(Leu) + 2 Trp-tRNA(Trp) + 4 Met-tRNA(Met) + Cys-tRNA(Cys) + 2 His-tRNA(His) + 8 Tyr-tRNA(Tyr) + 35 Ala-tRNA(Ala) + 11 Asn-tRNA(Asn) + 10 Gln-tRNA(Gln) + 11 Gly-tRNA(Gly) + 37 Lys-tRNA(Lys) + 4 Phe-tRNA(Phe) + 15 Pro-tRNA(Pro) + 14 Ser-tRNA(Ser) + 13 Thr-tRNA(Thr) + 4 Asp-tRNA(Asp) + 12 s_0428 + 19 s_0748 -> 1026 H+ + 513 ADP + 1026 phosphate + 513 GDP + 18 tRNA(Val), cytoplasmic + 13 tRNA(Ile), cytoplasmic + 23 tRNA(Leu), cytoplasmic + 2 tRNA(Trp), cytoplasmic + 4 tRNA(Met), cytoplasmic + tRNA(Cys), cytoplasmic + 2 tRNA(His), cytoplasmic + 8 tRNA(Tyr), cytoplasmic + 35 tRNA(Ala), cytoplasmic + 11 tRNA(Asn), cytoplasmic + 10 tRNA(Gln), cytoplasmic + 11 tRNA(Gly), cytoplasmic + 37 tRNA(Lys), cytoplasmic + 4 tRNA(Phe), cytoplasmic + 15 tRNA(Pro), cytoplasmic + 14 tRNA(Ser), cytoplasmic + 13 tRNA(Thr), cytoplasmic + 4 tRNA(Asp), cytoplasmic + 12 s_1583 + 19 s_1591 + KLMA 80413 peptide  (cytoplasm)

17124. Hemoglobin signal peptide recognition
   Hemoglobin_peptide -> Hemoglobin_translocate_1  (cytoplasm)

17125. Hemoglobin signal peptide recognition
   Hemoglobin_translocate_1 -> Hemoglobin_translocate_2  (cytoplasm)

17126. Biding of Hemoglobin-SRPC-SRC to the translocator SEC61C SRCPC and SRC dissociation
   2 H2O + 2 GTP + Hemoglobin_translocate_2 -> H+ + 2 phosphate + 2 GDP + Hemoglobin_translocate_3  (cytoplasm)

17127. Biding of Hemoglobin-SRPC-SRC to the translocator SEC61C alternative SRCPC and SRC dissociation
   2 H2O + 2 GTP + Hemoglobin_translocate_2 -> H+ + 2 phosphate + 2 GDP + Hemoglobin_translocate_3  (cytoplasm)

17128. r_Hemoglobin_peptide_translation
   783 ATP + 1566 H2O + 783 GTP + 32 Val-tRNA(Val) + 10 Ile-tRNA(Ile) + 42 Leu-tRNA(Leu) + 4 Trp-tRNA(Trp) + 6 Met-tRNA(Met) + 2 Cys-tRNA(Cys) + 17 His-tRNA(His) + 6 Tyr-tRNA(Tyr) + 45 Ala-tRNA(Ala) + 14 Asn-tRNA(Asn) + 6 Gln-tRNA(Gln) + 33 Gly-tRNA(Gly) + 26 Lys-tRNA(Lys) + 21 Phe-tRNA(Phe) + 16 Pro-tRNA(Pro) + 34 Ser-tRNA(Ser) + 27 Thr-tRNA(Thr) + 21 Asp-tRNA(Asp) + 8 s_0428 + 21 s_0748 -> 1566 H+ + 783 ADP + 1566 phosphate + 783 GDP + 32 tRNA(Val), cytoplasmic + 10 tRNA(Ile), cytoplasmic + 42 tRNA(Leu), cytoplasmic + 4 tRNA(Trp), cytoplasmic + 6 tRNA(Met), cytoplasmic + 2 tRNA(Cys), cytoplasmic + 17 tRNA(His), cytoplasmic + 6 tRNA(Tyr), cytoplasmic + 45 tRNA(Ala), cytoplasmic + 14 tRNA(Asn), cytoplasmic + 6 tRNA(Gln), cytoplasmic + 33 tRNA(Gly), cytoplasmic + 26 tRNA(Lys), cytoplasmic + 21 tRNA(Phe), cytoplasmic + 16 tRNA(Pro), cytoplasmic + 34 tRNA(Ser), cytoplasmic + 27 tRNA(Thr), cytoplasmic + 21 tRNA(Asp), cytoplasmic + 8 s_1583 + 21 s_1591 + Hemoglobin_peptide  (cytoplasm)